Thiamine metabolism in Paenibacillus alvei DSM 29
Subsystem of AGORA 1.03 Paenibacillus alvei DSM 29, a genome-scale metabolic model of Paenibacillus alvei DSM 29. It holds 8 reactions and 11 genes.

1. 4-amino-2-methyl-5-phosphomethylpyrimidine synthetase (AMPMS2)
   5-amino-1-(5-phospho-D-ribosyl)imidazole + H2O + NAD+ -> 4-Amino-2-methyl-5-phosphomethylpyrimidine + 2 Formate + 3 H+ + NADH  (cytosol)

2. phosphomethylpyrimidine kinase (PMPK), EC 2.7.4.7
   4-Amino-2-methyl-5-phosphomethylpyrimidine + ATP -> 2-Methyl-4-amino-5-hydroxymethylpyrimidine diphosphate + ADP  (cytosol)
   Genes: 1206781.3.peg.1007 or 1206781.3.peg.1161 or 1206781.3.peg.2208

3. thiamine-phosphate diphosphorylase (TMPPP), EC 2.5.1.3
   2-Methyl-4-amino-5-hydroxymethylpyrimidine diphosphate + 4-Methyl-5-(2-phosphoethyl)-thiazole + H+ -> Diphosphate + Thiamin monophosphate  (cytosol)
   Genes: 1206781.3.peg.1162

4. thiazole phosphate synthesis (THZPSN)
   ATP + L-cysteine + 1-deoxy-D-xylulose 5-phosphate + L-tyrosine -> 4-Hydroxy-benzyl alcohol + 4-Methyl-5-(2-phosphoethyl)-thiazole + L-alanine + AMP + CO2 + H2O + H+ + Diphosphate  (cytosol)
   Genes: unknown genes and (g.25496.CDS.3712 or g.25496.CDS.3461 or g.25496.CDS.1770) and unknown gene

5. Thiamin Pyrophosphokinase (Ec 2.7.6.2) (TMDPK)
   ATP + Thiamin -> AMP + H+ + Thiamine diphosphate  (cytosol)
   Genes: g.25496.CDS.4652

6. thiaminase (TMN), EC 3.5.99.2
   H2O + Thiamin -> 4-Amino-5-hydroxymethyl-2-methylpyrimidine + 4-Methyl-5-(2-hydroxyethyl)-thiazole + H+  (cytosol)
   Genes: g.25496.CDS.1168 or g.25496.CDS.2781

7. hydroxymethylpyrimidine kinase (ATP) (HMPK1), EC 2.7.1.49
   4-Amino-5-hydroxymethyl-2-methylpyrimidine + ATP -> 4-Amino-2-methyl-5-phosphomethylpyrimidine + ADP + H+  (cytosol)
   Genes: 1206781.3.peg.1007 or 1206781.3.peg.1161 or 1206781.3.peg.2208

8. hydroxyethylthiazole kinase (HETZK), EC 2.7.1.50
   4-Methyl-5-(2-hydroxyethyl)-thiazole + ATP -> 4-Methyl-5-(2-phosphoethyl)-thiazole + ADP + H+  (cytosol)
   Genes: g.25496.CDS.1429

Genes: g.25496.CDS.1429, 1206781.3.peg.1007, 1206781.3.peg.1161, 1206781.3.peg.2208, g.25496.CDS.3712, g.25496.CDS.3461, g.25496.CDS.1770, g.25496.CDS.4652, g.25496.CDS.1168, g.25496.CDS.2781, 1206781.3.peg.1162